AGORA2 Salmonella enterica subsp enterica serovar Agona str 05 O 06: Ubiquinone and other terpenoid-quinone biosynthesis
Organism: Salmonella enterica subsp enterica serovar Agona str 05 O 06
24 reactions and 18 genes.

reaction | equation | compartment | EC | gene rule | PMID
oxidoreductase | 2-Octaprenyl-3-methyl-6-methoxy-1,4-benzoquinone + NADPH + O2 -> H2O + NADP+ + 2-Octaprenyl-3-methyl-5-hydroxy-6-methoxy-1,4-benzoquinone | cytosol | 1.14.13.- | 1265678.3.631_16.peg | -
3-demethylubiquinone-9 3-o-methyltransferase | S-Adenosyl-L-methionine + 2-Octaprenyl-3-methyl-5-hydroxy-6-methoxy-1,4-benzoquinone <-> S-Adenosyl-L-homocysteine + Ubiquinone-8 | cytosol | 2.1.1.64 | 1265678.3.2936_11.peg or 1265678.3.2936_11.peg or 1265678.3.2995_11.peg or 1265678.3.2995_11.peg | -
S-adenosylmethione:2-demthylmenaquinone methyltransferase (menaquinone 8) | 2-Demethylmenaquinone 8 + S-Adenosyl-L-methionine <-> S-Adenosyl-L-homocysteine + H+ + Menaquinone 8 | cytosol | - | 1265678.3.2676.peg | -
S-adenosylmethione:2-demthylmenaquinole methyltransferase (menaquinone 8) | 2-Demethylmenaquinol 8 + S-Adenosyl-L-methionine -> S-Adenosyl-L-homocysteine + H+ + Menaquinol 8 | cytosol | 2.1.1.163 | - | -
Chorismate pyruvate lyase | chorismate -> 4-hydroxybenzoate + Pyruvate | cytosol | 4.1.3.40 | 1265678.3.2556_1.peg | -
Hydroxybenzoate octaprenyltransferase | 4-hydroxybenzoate + all-trans-Octaprenyl diphosphate -> 3-Octaprenyl-4-hydroxybenzoate + Diphosphate | cytosol | 2.5.1.39 | 1265678.3.2555_4.peg | -
Octaprenyl-hydroxybenzoate decarboxylase | 3-Octaprenyl-4-hydroxybenzoate + H+ -> 2-Octaprenylphenol + CO2 | cytosol | 4.1.1.- | 1265678.3.2668_6.peg | -
R04987 | 2-Octaprenylphenol + H+ + NADPH + O2 -> 2-Octaprenyl-6-hydroxyphenol + H2O + NADP+ | cytosol | 1.14.13.- | 1265678.3.263.peg | -
2-octaprenyl-6-hydroxyphenol methylase | 2-Octaprenyl-6-hydroxyphenol + S-Adenosyl-L-methionine -> 2-Octaprenyl-6-methoxyphenol + S-Adenosyl-L-homocysteine + H+ | cytosol | 2.1.1.222, 2.1.1.64 | 1265678.3.2936_11.peg or 1265678.3.2936_11.peg or 1265678.3.2995_11.peg or 1265678.3.2995_11.peg | -
2-octaprenyl-6-methoxyphenol hydroxylase | 2-Octaprenyl-6-methoxyphenol + O2 -> 2-Octaprenyl-6-methoxy-1,4-benzoquinone + H2O | cytosol | 1.14.13.- | 1265678.3.265.peg | -
2-octaprenyl-6-methoxyphenol hydroxylase (anaerobic) | 2-Octaprenyl-6-methoxyphenol + 2 ATP + 3 H2O + NAD+ -> 2-Octaprenyl-6-methoxy-1,4-benzoquinol + 2 ADP + 3 H+ + NADH + 2 phosphate | cytosol | 1.14.13.- | - | -
2-Octaprenyl-6-methoxy-benzoquinol methylase | 2-Octaprenyl-6-methoxy-1,4-benzoquinol + S-Adenosyl-L-methionine -> 2-Octaprenyl-3-methyl-6-methoxy- 1,4-benzoquinol + S-Adenosyl-L-homocysteine + H+ | cytosol | 2.1.1.201 | - | -
2-Octaprenyl-3-methyl-6-methoxy-1,4-benzoquinol hydroxylase (anaerobic) | 2-Octaprenyl-3-methyl-6-methoxy- 1,4-benzoquinol + 2 ATP + 3 H2O + NAD+ -> 2-Octaprenyl-3-methyl-5-hydroxy-6-methoxy-1,4-benzoquinol + 2 ADP + 3 H+ + NADH + 2 phosphate | cytosol | 1.14.13.- | - | -
3-Dimethylubiquinonol 3-methyltransferase | 2-Octaprenyl-3-methyl-5-hydroxy-6-methoxy-1,4-benzoquinol + S-Adenosyl-L-methionine -> S-Adenosyl-L-homocysteine + H+ + Ubiquinol-8 | cytosol | 2.1.1.64 | - | -
2-Octaprenylphenol hydroxylase (anaerobic) | 2-Octaprenylphenol + 2 ATP + 3 H2O + NAD+ -> 2-Octaprenyl-6-hydroxyphenol + 2 ADP + 3 H+ + NADH + 2 phosphate | cytosol | - | - | -
isochorismate synthase | chorismate <-> Isochorismate | cytosol | 5.4.99.6 | 1265678.3.1539.peg | -
2-succinyl-5-enolpyruvyl-6-hydroxy-3-cyclohexene-1-carboxylic-acid synthase | 2-Oxoglutarate + H+ + Isochorismate -> 2-Succinyl-5-enolpyruvyl-6-hydroxy-3-cyclohexene-1-carboxylate + CO2 | cytosol | 2.2.1.9 | 1265678.3.1540.peg | -
2-succinyl-6-hydroxy-2,4-cyclohexadiene-1-carboxylate synthase | 2-Succinyl-5-enolpyruvyl-6-hydroxy-3-cyclohexene-1-carboxylate -> 2-Succinyl-6-hydroxy-2,4-cyclohexadiene-1-carboxylate + Pyruvate | cytosol | 4.2.99.20 | 1265678.3.1541.peg | -
O-succinylbenzoate-CoA synthase | 2-Succinyl-6-hydroxy-2,4-cyclohexadiene-1-carboxylate -> H2O + o-Succinylbenzoate | cytosol | 4.2.1.- | 1265678.3.1543.peg | -
o-succinylbenzoate-CoA ligase | ATP + CoA + o-Succinylbenzoate -> AMP + Diphosphate + O-Succinylbenzoyl-CoA | cytosol | 6.2.1.26 | 1265678.3.2966.peg | -
1,4-dihydroxy-2-naphthoyl-CoA synthase | H+ + O-Succinylbenzoyl-CoA -> 1,4-Dihydroxy-2-naphthoyl-CoA + H2O | cytosol | - | SA05_RS14050 | -
1,4-dihydroxy-2-naphthoyl-CoA hydrolase | 1,4-Dihydroxy-2-naphthoyl-CoA + H2O -> CoA + 1,4-Dihydroxy-2-naphthoate + H+ | cytosol | - | 1265678.3.506.peg | -
1,4-dihydroxy-2-naphthoate octaprenyltransferase | 1,4-Dihydroxy-2-naphthoate + all-trans-Octaprenyl diphosphate -> 2-Demethylmenaquinone 8 + CO2 + H+ + Diphosphate | cytosol | - | 1265678.3.2493.peg | -
naphthoate synthase | O-Succinylbenzoyl-CoA -> CoA + 1,4-Dihydroxy-2-naphthoate | cytosol | 4.1.3.36 | 1265678.3.1542.peg | -